Glycerophospholipid metabolism in an organism or community that the file does not name
Subsystem of lane121s003984_bin.1.p (franciscozorrilla/soil_auxo), a genome-scale metabolic model of an organism or community that the file does not name. It holds 122 reactions and 14 genes.
The model file names no subsystems; reactions are grouped by the subsystem or pathway that their identifiers have in BiGG, VMH, KEGG or MetaCyc, so a group may be only a fragment of its pathway.

1. 2-acyl-glycerophospho-ethanolamine acyltransferase (n-C14:0) (2AGPEAT140)
   2-Acyl-sn-glycero-3-phosphoethanolamine (n-C14:0) + ATP + Tetradecanoate (n-C14:0) => AMP + Phosphatidylethanolamine (ditetradecanoyl, n-C14:0) + Diphosphate  (cytosol)
   Genes: NODE_5_length_455324_cov_128_753494_377

2. 2-acyl-glycerophospho-ethanolamine acyltransferase (n-C16:0) (2AGPEAT160), EC 2.3.1.40
   2-Acyl-sn-glycero-3-phosphoethanolamine (n-C16:0) + ATP + Hexadecanoate (n-C16:0) => AMP + Phosphatidylethanolamine (dihexadecanoyl, n-C16:0) + Diphosphate  (cytosol)
   Genes: NODE_5_length_455324_cov_128_753494_377

3. 2-acyl-glycerophospho-ethanolamine acyltransferase (n-C18:0) (2AGPEAT180), EC 2.3.1.40
   2-Acyl-sn-glycero-3-phosphoethanolamine (n-C18:0) + ATP + Octadecanoate (n-C18:0) => AMP + Phosphatidylethanolamine (dioctadecanoyl, n-C18:0) + Diphosphate  (cytosol)
   Genes: NODE_5_length_455324_cov_128_753494_377

4. 2-acyl-glycerophospho-ethanolamine acyltransferase (n-C18:1) (2AGPEAT181)
   2-Acyl-sn-glycero-3-phosphoethanolamine (n-C18:1) + ATP + Octadecenoate (n-C18:1) => AMP + Phosphatidylethanolamine (dioctadec-11-enoyl, n-C18:1) + Diphosphate  (cytosol)
   Genes: NODE_5_length_455324_cov_128_753494_377

5. 2-acyl-glycerophospho-glycerol acyltransferase (n-C14:0) (2AGPGAT140)
   2-Acyl-sn-glycero-3-phosphoglycerol (n-C14:0) + ATP + Tetradecanoate (n-C14:0) => AMP + Phosphatidylglycerol (ditetradecanoyl, n-C14:0) + Diphosphate  (cytosol)
   Genes: NODE_5_length_455324_cov_128_753494_377

6. 2-acyl-glycerophospho-glycerol acyltransferase (n-C16:0) (2AGPGAT160)
   2-Acyl-sn-glycero-3-phosphoglycerol (n-C16:0) + ATP + Hexadecanoate (n-C16:0) => AMP + Phosphatidylglycerol (dihexadecanoyl, n-C16:0) + Diphosphate  (cytosol)
   Genes: NODE_5_length_455324_cov_128_753494_377

7. 2-acyl-glycerophospho-glycerol acyltransferase (n-C18:0) (2AGPGAT180)
   2-Acyl-sn-glycero-3-phosphoglycerol (n-C18:0) + ATP + Octadecanoate (n-C18:0) => AMP + Phosphatidylglycerol (dioctadecanoyl, n-C18:0) + Diphosphate  (cytosol)
   Genes: NODE_5_length_455324_cov_128_753494_377

8. 2-acyl-glycerophospho-glycerol acyltransferase (n-C18:1) (2AGPGAT181)
   2-Acyl-sn-glycero-3-phosphoglycerol (n-C18:1) + ATP + Octadecenoate (n-C18:1) => AMP + Phosphatidylglycerol (dioctadec-11-enoyl, n-C18:1) + Diphosphate  (cytosol)
   Genes: NODE_5_length_455324_cov_128_753494_377

9. Acyl-(acyl carrier protein):phosphate acyltransferase (C12:0) (ACPPAT120)
   Dodecanoyl-ACP (n-C12:0ACP) + H+ + Phosphate => Acyl carrier protein + Dodecanoly-phosphate (n-C12:0)  (cytosol)
   Genes: NODE_9_length_150598_cov_126_929179_48

10. Acylphosphatase (C12:0) (APH120)
   Dodecanoly-phosphate (n-C12:0) + H2O => Dodecanoate (n-C12:0) + 2 H+ + Phosphate  (cytosol)
   Genes: NODE_2_length_907216_cov_128_925318_166

11. 2-acyl-glycerophospho-ethanolamine acyltransferase (n-C12:0) (2AGPEAT120)
   2-Acyl-sn-glycero-3-phosphoethanolamine (n-C12:0) + ATP + Dodecanoate (n-C12:0) => AMP + Phosphatidylethanolamine (didodecanoyl, n-C12:0) + Diphosphate  (cytosol)
   Genes: NODE_5_length_455324_cov_128_753494_377

12. 2-acyl-glycerophospho-glycerol acyltransferase (n-C12:0) (2AGPGAT120)
   2-Acyl-sn-glycero-3-phosphoglycerol (n-C12:0) + ATP + Dodecanoate (n-C12:0) => AMP + Phosphatidylglycerol (didodecanoyl, n-C12:0) + Diphosphate  (cytosol)
   Genes: NODE_5_length_455324_cov_128_753494_377

13. Acyl-(acyl carrier protein):phosphate acyltransferase (C14:1) (ACPPAT141)
   H+ + Phosphate + Cis-tetradec-7-enoyl-[acyl-carrier protein] (n-C14:1) => Acyl carrier protein + Tetradecanoyl-phosphate (n-C14:1)  (cytosol)
   Genes: NODE_9_length_150598_cov_126_929179_48

14. Acylphosphatase (C14:1) (APH141)
   H2O + Tetradecanoyl-phosphate (n-C14:1) => 2 H+ + Phosphate + Tetradecenoate (n-C14:1)  (cytosol)
   Genes: NODE_2_length_907216_cov_128_925318_166

15. 2-acyl-glycerophospho-ethanolamine acyltransferase (n-C14:1) (2AGPEAT141)
   2-Acyl-sn-glycero-3-phosphoethanolamine (n-C14:1) + ATP + Tetradecenoate (n-C14:1) => AMP + Phosphatidylethanolamine (ditetradec-7-enoyl, n-C14:1) + Diphosphate  (cytosol)
   Genes: NODE_5_length_455324_cov_128_753494_377

16. 2-acyl-glycerophospho-glycerol acyltransferase (n-C14:1) (2AGPGAT141)
   2-Acyl-sn-glycero-3-phosphoglycerol (n-C14:1) + ATP + Tetradecenoate (n-C14:1) => AMP + Phosphatidylglycerol (ditetradec-7-enoyl, n-C14:1) + Diphosphate  (cytosol)
   Genes: NODE_5_length_455324_cov_128_753494_377

17. Acyl-(acyl carrier protein):phosphate acyltransferase (C16:1) (ACPPAT161)
   H+ + Cis-hexadec-9-enoyl-[acyl-carrier protein] (n-C16:1) + Phosphate => Acyl carrier protein + Hexadecanoyl-phosphate (n-C16:1)  (cytosol)
   Genes: NODE_9_length_150598_cov_126_929179_48

18. Acylphosphatase (C16:1) (APH161)
   H2O + Hexadecanoyl-phosphate (n-C16:1) => 2 H+ + Hexadecenoate (n-C16:1) + Phosphate  (cytosol)
   Genes: NODE_2_length_907216_cov_128_925318_166

19. 2-acyl-glycerophospho-ethanolamine acyltransferase (n-C16:1) (2AGPEAT161)
   2-Acyl-sn-glycero-3-phosphoethanolamine (n-C16:1) + ATP + Hexadecenoate (n-C16:1) => AMP + Phosphatidylethanolamine (dihexadec-9enoyl, n-C16:1) + Diphosphate  (cytosol)
   Genes: NODE_5_length_455324_cov_128_753494_377

20. 2-acyl-glycerophospho-glycerol acyltransferase (n-C16:1) (2AGPGAT161)
   2-Acyl-sn-glycero-3-phosphoglycerol (n-C16:1) + ATP + Hexadecenoate (n-C16:1) => AMP + Phosphatidylglycerol (dihexadec-9-enoyl, n-C16:1) + Diphosphate  (cytosol)
   Genes: NODE_5_length_455324_cov_128_753494_377

21. Glycerol 3 phosphate dehydrogenase  NAD (G3PD1ir), EC 1.1.1.8, 1.1.1.94
   Dihydroxyacetone phosphate + H+ + NADH <=> Glycerol 3-phosphate + NAD+  (cytosol)
   Genes: NODE_1_length_1100848_cov_125_482903_818

22. Glycerol-3-phosphate acyltransferase (C12:0) (G3PAT120), EC 2.3.1.15
   Dodecanoyl-ACP (n-C12:0ACP) + Glycerol 3-phosphate => 1-dodecanoyl-sn-glycerol 3-phosphate + Acyl carrier protein  (cytosol)
   Genes: NODE_9_length_150598_cov_126_929179_48

23. 1-tetradecanoyl-sn-glycerol 3-phosphate O-acyltransferase (n-C12:0) (AGPAT120), EC 2.3.1.51
   1-dodecanoyl-sn-glycerol 3-phosphate + Dodecanoyl-ACP (n-C12:0ACP) => Acyl carrier protein + 1,2-didodecanoyl-sn-glycerol 3-phosphate  (cytosol)
   Genes: NODE_5_length_455324_cov_128_753494_210

24. CDP-diacylglycerol synthetase (n-C12:0) (DASYN120), EC 2.7.7.41
   CTP + H+ + 1,2-didodecanoyl-sn-glycerol 3-phosphate => CDP-1,2-didodecanoylglycerol + Diphosphate  (cytosol)
   Genes: NODE_3_length_615746_cov_127_776232_280

25. Phosphatidylglycerol synthase (n-C12:0) (PGSA120), EC 2.7.8.5
   CDP-1,2-didodecanoylglycerol + Glycerol 3-phosphate => CMP + H+ + Phosphatidylglycerophosphate (didodecanoyl, n-C12:0)  (cytosol)
   Genes: NODE_2_length_907216_cov_128_925318_411

26. Phosphatidylglycerol phosphate phosphatase (n-C14:0) (PGPP120), EC 3.1.3.27
   H2O + Phosphatidylglycerophosphate (didodecanoyl, n-C12:0) => Phosphatidylglycerol (didodecanoyl, n-C12:0) + Phosphate  (cytosol)
   Genes: NODE_11_length_46710_cov_119_608582_1 or NODE_1_length_1100848_cov_125_482903_921

27. Phosphatidylserine syntase (n-C12:0) (PSSA120), EC 2.7.8.8
   CDP-1,2-didodecanoylglycerol + L-Serine => CMP + H+ + Phosphatidylserine (didodecanoyl, n-C12:0)  (cytosol)

28. Phosphatidylserine decarboxylase (n-C12:0) (PSD120), EC 4.1.1.65
   H+ + Phosphatidylserine (didodecanoyl, n-C12:0) => CO2 + Phosphatidylethanolamine (didodecanoyl, n-C12:0)  (cytosol)

29. Phosphatidate phosphatase (n-C12:0) (PAPA120)
   H2O + 1,2-didodecanoyl-sn-glycerol 3-phosphate => 1,2-Diacyl-sn-glycerol (didodecanoyl, n-C12:0) + Phosphate  (cytosol)
   Genes: NODE_11_length_46710_cov_119_608582_1

30. Diacylglycerol kinase (n-C12:0) (DAGK120)
   1,2-Diacyl-sn-glycerol (didodecanoyl, n-C12:0) + ATP => ADP + H+ + 1,2-didodecanoyl-sn-glycerol 3-phosphate  (cytosol)
   Genes: NODE_3_length_615746_cov_127_776232_136

31. Glycerol-3-phosphate acyltransferase (C14:1) (G3PAT141), EC 2.3.1.15
   Glycerol 3-phosphate + Cis-tetradec-7-enoyl-[acyl-carrier protein] (n-C14:1) => 1-tetradec-7-enoyl-sn-glycerol 3-phosphate + Acyl carrier protein  (cytosol)
   Genes: NODE_9_length_150598_cov_126_929179_48

32. 1-tetradec-7-enoyl-sn-glycerol 3-phosphate O-acyltransferase (n-C14:1) (AGPAT141), EC 2.3.1.51
   1-tetradec-7-enoyl-sn-glycerol 3-phosphate + Cis-tetradec-7-enoyl-[acyl-carrier protein] (n-C14:1) => Acyl carrier protein + 1,2-ditetradec-7-enoyl-sn-glycerol 3-phosphate  (cytosol)
   Genes: NODE_5_length_455324_cov_128_753494_210

33. CDP-diacylglycerol synthetase (n-C14:1) (DASYN141), EC 2.7.7.41
   CTP + H+ + 1,2-ditetradec-7-enoyl-sn-glycerol 3-phosphate => CDP-1,2-ditetradec-7-enoylglycerol + Diphosphate  (cytosol)
   Genes: NODE_3_length_615746_cov_127_776232_280

34. Phosphatidylglycerol synthase (n-C14:1) (PGSA141)
   CDP-1,2-ditetradec-7-enoylglycerol + Glycerol 3-phosphate => CMP + H+ + Phosphatidylglycerophosphate (ditetradec-7-enoyl, n-C14:1)  (cytosol)
   Genes: NODE_2_length_907216_cov_128_925318_411

35. Phosphatidylglycerol phosphate phosphatase (n-C14:1) (PGPP141)
   H2O + Phosphatidylglycerophosphate (ditetradec-7-enoyl, n-C14:1) => Phosphatidylglycerol (ditetradec-7-enoyl, n-C14:1) + Phosphate  (cytosol)
   Genes: NODE_11_length_46710_cov_119_608582_1 or NODE_1_length_1100848_cov_125_482903_921

36. Phosphatidylserine syntase (n-C14:1) (PSSA141)
   CDP-1,2-ditetradec-7-enoylglycerol + L-Serine => CMP + H+ + Phosphatidylserine (ditetradec-7-enoyl, n-C14:1)  (cytosol)

37. Phosphatidylserine decarboxylase (n-C14:1) (PSD141)
   H+ + Phosphatidylserine (ditetradec-7-enoyl, n-C14:1) => CO2 + Phosphatidylethanolamine (ditetradec-7-enoyl, n-C14:1)  (cytosol)

38. Phosphatidate phosphatase (n-C14:1) (PAPA141)
   H2O + 1,2-ditetradec-7-enoyl-sn-glycerol 3-phosphate => 1,2-Diacyl-sn-glycerol (ditetradec-7-enoyl, n-C14:1) + Phosphate  (cytosol)
   Genes: NODE_11_length_46710_cov_119_608582_1

39. Diacylglycerol kinase (n-C14:1) (DAGK141)
   1,2-Diacyl-sn-glycerol (ditetradec-7-enoyl, n-C14:1) + ATP => ADP + H+ + 1,2-ditetradec-7-enoyl-sn-glycerol 3-phosphate  (cytosol)
   Genes: NODE_3_length_615746_cov_127_776232_136

40. Glycerol-3-phosphate acyltransferase (C16:1) (G3PAT161), EC 2.3.1.15
   Glycerol 3-phosphate + Cis-hexadec-9-enoyl-[acyl-carrier protein] (n-C16:1) => 1-hexadec-9-enoyl-sn-glycerol 3-phosphate + Acyl carrier protein  (cytosol)
   Genes: NODE_9_length_150598_cov_126_929179_48

41. 1-hexadec-7-enoyl-sn-glycerol 3-phosphate O-acyltransferase (n-C16:1) (AGPAT161), EC 2.3.1.51
   1-hexadec-9-enoyl-sn-glycerol 3-phosphate + Cis-hexadec-9-enoyl-[acyl-carrier protein] (n-C16:1) => Acyl carrier protein + 1,2-dihexadec-9-enoyl-sn-glycerol 3-phosphate  (cytosol)
   Genes: NODE_5_length_455324_cov_128_753494_210

42. CDP-diacylglycerol synthetase (n-C16:1) (DASYN161), EC 2.7.7.41
   CTP + H+ + 1,2-dihexadec-9-enoyl-sn-glycerol 3-phosphate => CDP-1,2-dihexadec-9-enoylglycerol + Diphosphate  (cytosol)
   Genes: NODE_3_length_615746_cov_127_776232_280

43. Phosphatidylglycerol synthase (n-C16:1) (PGSA161), EC 2.7.8.5
   CDP-1,2-dihexadec-9-enoylglycerol + Glycerol 3-phosphate => CMP + H+ + Phosphatidylglycerophosphate (dihexadec-9-enoyl, n-C16:1)  (cytosol)
   Genes: NODE_2_length_907216_cov_128_925318_411

44. Phosphatidylglycerol phosphate phosphatase (n-C16:1) (PGPP161), EC 3.1.3.27
   H2O + Phosphatidylglycerophosphate (dihexadec-9-enoyl, n-C16:1) => Phosphatidylglycerol (dihexadec-9-enoyl, n-C16:1) + Phosphate  (cytosol)
   Genes: NODE_11_length_46710_cov_119_608582_1 or NODE_1_length_1100848_cov_125_482903_921

45. Phosphatidylserine syntase (n-C16:1) (PSSA161), EC 2.7.8.8
   CDP-1,2-dihexadec-9-enoylglycerol + L-Serine => CMP + H+ + Phosphatidylserine (dihexadec-9-enoyl, n-C16:1)  (cytosol)

46. Phosphatidylserine decarboxylase (n-C16:1) (PSD161), EC 4.1.1.65
   H+ + Phosphatidylserine (dihexadec-9-enoyl, n-C16:1) => CO2 + Phosphatidylethanolamine (dihexadec-9enoyl, n-C16:1)  (cytosol)

47. Phosphatidate phosphatase (n-C16:1) (PAPA161)
   H2O + 1,2-dihexadec-9-enoyl-sn-glycerol 3-phosphate => 1,2-Diacyl-sn-glycerol (dihexadec-9-enoyl, n-C16:1) + Phosphate  (cytosol)
   Genes: NODE_11_length_46710_cov_119_608582_1

48. Diacylglycerol kinase (n-C16:1) (DAGK161)
   1,2-Diacyl-sn-glycerol (dihexadec-9-enoyl, n-C16:1) + ATP => ADP + H+ + 1,2-dihexadec-9-enoyl-sn-glycerol 3-phosphate  (cytosol)
   Genes: NODE_3_length_615746_cov_127_776232_136

49. Phosphatidylglycerol synthase (n-C14:0) (PGSA140)
   CDP-1,2-ditetradecanoylglycerol + Glycerol 3-phosphate => CMP + H+ + Phosphatidylglycerophosphate (ditetradecanoyl, n-C14:0)  (cytosol)
   Genes: NODE_2_length_907216_cov_128_925318_411

50. Phosphatidylglycerol phosphate phosphatase (n-C14:0) (PGPP140)
   H2O + Phosphatidylglycerophosphate (ditetradecanoyl, n-C14:0) => Phosphatidylglycerol (ditetradecanoyl, n-C14:0) + Phosphate  (cytosol)
   Genes: NODE_11_length_46710_cov_119_608582_1 or NODE_1_length_1100848_cov_125_482903_921

51. Phosphatidylglycerol synthase (n-C16:0) (PGSA160), EC 2.7.8.5
   CDP-1,2-dihexadecanoylglycerol + Glycerol 3-phosphate => CMP + H+ + Phosphatidylglycerophosphate (dihexadecanoyl, n-C16:0)  (cytosol)
   Genes: NODE_2_length_907216_cov_128_925318_411

52. Phosphatidylglycerol phosphate phosphatase (n-C16:0) (PGPP160), EC 3.1.3.27
   H2O + Phosphatidylglycerophosphate (dihexadecanoyl, n-C16:0) => Phosphatidylglycerol (dihexadecanoyl, n-C16:0) + Phosphate  (cytosol)
   Genes: NODE_11_length_46710_cov_119_608582_1 or NODE_1_length_1100848_cov_125_482903_921

53. Phosphatidylglycerol synthase (n-C18:0) (PGSA180), EC 2.7.8.5
   CDP-1,2-dioctadecanoylglycerol + Glycerol 3-phosphate => CMP + H+ + Phosphatidylglycerophosphate (dioctadecanoyl, n-C18:0)  (cytosol)
   Genes: NODE_2_length_907216_cov_128_925318_411

54. Phosphatidylglycerol phosphate phosphatase (n-C18:0) (PGPP180), EC 3.1.3.27
   H2O + Phosphatidylglycerophosphate (dioctadecanoyl, n-C18:0) => Phosphatidylglycerol (dioctadecanoyl, n-C18:0) + Phosphate  (cytosol)
   Genes: NODE_11_length_46710_cov_119_608582_1 or NODE_1_length_1100848_cov_125_482903_921

55. Phosphatidylglycerol synthase (n-C18:1) (PGSA181), EC 2.7.8.5
   CDP-1,2-dioctadec-11-enoylglycerol + Glycerol 3-phosphate => CMP + H+ + Phosphatidylglycerophosphate (dioctadec-11-enoyl, n-C18:1)  (cytosol)
   Genes: NODE_2_length_907216_cov_128_925318_411

56. Phosphatidylglycerol phosphate phosphatase (n-C18:1) (PGPP181), EC 3.1.3.27
   H2O + Phosphatidylglycerophosphate (dioctadec-11-enoyl, n-C18:1) => Phosphatidylglycerol (dioctadec-11-enoyl, n-C18:1) + Phosphate  (cytosol)
   Genes: NODE_11_length_46710_cov_119_608582_1 or NODE_1_length_1100848_cov_125_482903_921

57. Glycerophosphodiester phosphodiesterase (Glycerophosphoethanolamine) (GPDDA2), EC 3.1.4.2, 3.1.4.46
   Sn-Glycero-3-phosphoethanolamine + H2O => Ethanolamine + Glycerol 3-phosphate + H+  (cytosol)

58. Glycerophosphodiester phosphodiesterase (Glycerophosphoglycerol) (GPDDA4), EC 3.1.4.46
   Glycerophosphoglycerol + H2O => Glycerol 3-phosphate + Glycerol + H+  (cytosol)

59. Phosphatidylglycerol phosphate phosphatase (periplasm, n-C14:0) (PGPP120pp), EC 3.1.3.27
   H2O + Phosphatidylglycerophosphate (didodecanoyl, n-C12:0) => Phosphatidylglycerol (didodecanoyl, n-C12:0) + Phosphate  (periplasm)
   Genes: NODE_11_length_46710_cov_119_608582_1 or NODE_1_length_1100848_cov_125_482903_921

60. Phospholipase A1 (phosphatidylglycerol, n-C12:0) (periplasm) (PLIPA1G120pp)
   H2O + Phosphatidylglycerol (didodecanoyl, n-C12:0) => 2-Acyl-sn-glycero-3-phosphoglycerol (n-C12:0) + Dodecanoate (n-C12:0) + H+  (periplasm)
   Genes: NODE_7_length_375619_cov_125_741824_67

61. Phospholipase A2 (phosphatidylglycerol, n-C12:0) (periplasm) (PLIPA2G120pp)
   H2O + Phosphatidylglycerol (didodecanoyl, n-C12:0) => 1-Acyl-sn-glycero-3-phosphoglycerol (n-C12:0) + Dodecanoate (n-C12:0) + H+  (periplasm)
   Genes: NODE_7_length_375619_cov_125_741824_67

62. Lysophospholipase L1 (2-acylglycerophosphoglycerol, n-C12:0) (periplasm) (LPLIPAL1G120pp)
   1-Acyl-sn-glycero-3-phosphoglycerol (n-C12:0) + H2O => Dodecanoate (n-C12:0) + Glycerophosphoglycerol + H+  (periplasm)
   Genes: NODE_3_length_615746_cov_127_776232_144

63. Phosphatidylglycerol phosphate phosphatase (periplasm, n-C14:0) (PGPP140pp)
   H2O + Phosphatidylglycerophosphate (ditetradecanoyl, n-C14:0) => Phosphatidylglycerol (ditetradecanoyl, n-C14:0) + Phosphate  (periplasm)
   Genes: NODE_11_length_46710_cov_119_608582_1 or NODE_1_length_1100848_cov_125_482903_921

64. Cardiolipin synthase (periplasmic, n-C14:0) (CLPNS140pp)
   2 Phosphatidylglycerol (ditetradecanoyl, n-C14:0) <=> Cardiolipin (tetratetradecanoyl, n-C14:0) + Glycerol  (periplasm)
   Genes: NODE_4_length_485317_cov_127_799167_380 or NODE_8_length_163312_cov_128_745680_26

65. Cardiolipin hydrolase (periplasm, n-C14:0) (CLPNH140pp)
   Cardiolipin (tetratetradecanoyl, n-C14:0) + H2O => H+ + 1,2-ditetradecanoyl-sn-glycerol 3-phosphate + Phosphatidylglycerol (ditetradecanoyl, n-C14:0)  (periplasm)

66. Phosphatidate phosphatase (periplasmic, n-C14:0) (PAPA140pp)
   H2O + 1,2-ditetradecanoyl-sn-glycerol 3-phosphate => 1,2-Diacyl-sn-glycerol (ditetradecanoyl, n-C14:0) + Phosphate  (periplasm)
   Genes: NODE_11_length_46710_cov_119_608582_1

67. Phospholipase A1 (phosphatidylglycerol, n-C14:0) (periplasm) (PLIPA1G140pp)
   H2O + Phosphatidylglycerol (ditetradecanoyl, n-C14:0) => 2-Acyl-sn-glycero-3-phosphoglycerol (n-C14:0) + H+ + Tetradecanoate (n-C14:0)  (periplasm)
   Genes: NODE_7_length_375619_cov_125_741824_67

68. Cardiolipin synthase (periplasmic, n-C16:0) (CLPNS160pp)
   2 Phosphatidylglycerol (dihexadecanoyl, n-C16:0) <=> Cardiolipin (tetrahexadecanoyl, n-C16:0) + Glycerol  (periplasm)
   Genes: NODE_4_length_485317_cov_127_799167_380 or NODE_8_length_163312_cov_128_745680_26

69. Cardiolipin hydrolase (periplasm, n-C16:0) (CLPNH160pp)
   Cardiolipin (tetrahexadecanoyl, n-C16:0) + H2O => H+ + 1,2-dihexadecanoyl-sn-glycerol 3-phosphate + Phosphatidylglycerol (dihexadecanoyl, n-C16:0)  (periplasm)

70. Phosphatidate phosphatase (periplasmic, n-C16:0) (PAPA160pp), EC 3.1.3.4
   H2O + 1,2-dihexadecanoyl-sn-glycerol 3-phosphate => 1,2-Diacyl-sn-glycerol (dihexadecanoyl, n-C16:0) + Phosphate  (periplasm)
   Genes: NODE_11_length_46710_cov_119_608582_1

71. Phospholipase A1 (phosphatidylglycerol, n-C16:0) (periplasm) (PLIPA1G160pp)
   H2O + Phosphatidylglycerol (dihexadecanoyl, n-C16:0) => 2-Acyl-sn-glycero-3-phosphoglycerol (n-C16:0) + H+ + Hexadecanoate (n-C16:0)  (periplasm)
   Genes: NODE_7_length_375619_cov_125_741824_67

72. Cardiolipin synthase (periplasmic, n-C18:0) (CLPNS180pp)
   2 Phosphatidylglycerol (dioctadecanoyl, n-C18:0) <=> Cardiolipin (tetraoctadecanoyl, n-C18:0) + Glycerol  (periplasm)
   Genes: NODE_4_length_485317_cov_127_799167_380 or NODE_8_length_163312_cov_128_745680_26

73. Cardiolipin hydrolase (periplasm, n-C18:0) (CLPNH180pp)
   Cardiolipin (tetraoctadecanoyl, n-C18:0) + H2O => H+ + 1,2-dioctadecanoyl-sn-glycerol 3-phosphate + Phosphatidylglycerol (dioctadecanoyl, n-C18:0)  (periplasm)

74. Phosphatidate phosphatase (periplasmic, n-C18:0) (PAPA180pp)
   H2O + 1,2-dioctadecanoyl-sn-glycerol 3-phosphate => 1,2-Diacyl-sn-glycerol (dioctadecanoyl, n-C18:0) + Phosphate  (periplasm)
   Genes: NODE_11_length_46710_cov_119_608582_1

75. Phospholipase A1 (phosphatidylglycerol, n-C18:0) (periplasm) (PLIPA1G180pp)
   H2O + Phosphatidylglycerol (dioctadecanoyl, n-C18:0) => 2-Acyl-sn-glycero-3-phosphoglycerol (n-C18:0) + H+ + Octadecanoate (n-C18:0)  (periplasm)
   Genes: NODE_7_length_375619_cov_125_741824_67

76. Cardiolipin synthase (periplasmic, n-C18:1) (CLPNS181pp)
   2 Phosphatidylglycerol (dioctadec-11-enoyl, n-C18:1) <=> Cardiolipin (tetraoctadec-11-enoyl, n-C18:1) + Glycerol  (periplasm)
   Genes: NODE_4_length_485317_cov_127_799167_380 or NODE_8_length_163312_cov_128_745680_26

77. Cardiolipin hydrolase (periplasm, n-C18:1) (CLPNH181pp)
   Cardiolipin (tetraoctadec-11-enoyl, n-C18:1) + H2O => H+ + 1,2-dioctadec-11-enoyl-sn-glycerol 3-phosphate + Phosphatidylglycerol (dioctadec-11-enoyl, n-C18:1)  (periplasm)

78. Phosphatidate phosphatase (periplasmic, n-C18:1) (PAPA181pp)
   H2O + 1,2-dioctadec-11-enoyl-sn-glycerol 3-phosphate => 1,2-Diacyl-sn-glycerol (dioctadec-11-enoyl, n-C18:1) + Phosphate  (periplasm)
   Genes: NODE_11_length_46710_cov_119_608582_1

79. Phospholipase A1 (phosphatidylglycerol, n-C18:1) (periplasm) (PLIPA1G181pp)
   H2O + Phosphatidylglycerol (dioctadec-11-enoyl, n-C18:1) => 2-Acyl-sn-glycero-3-phosphoglycerol (n-C18:1) + H+ + Octadecenoate (n-C18:1)  (periplasm)
   Genes: NODE_7_length_375619_cov_125_741824_67

80. Phosphatidylglycerol phosphate phosphatase (periplasm, n-C14:1) (PGPP141pp)
   H2O + Phosphatidylglycerophosphate (ditetradec-7-enoyl, n-C14:1) => Phosphatidylglycerol (ditetradec-7-enoyl, n-C14:1) + Phosphate  (periplasm)
   Genes: NODE_11_length_46710_cov_119_608582_1 or NODE_1_length_1100848_cov_125_482903_921

81. Phospholipase A1 (phosphatidylglycerol, n-C14:1) (periplasm) (PLIPA1G141pp)
   H2O + Phosphatidylglycerol (ditetradec-7-enoyl, n-C14:1) => 2-Acyl-sn-glycero-3-phosphoglycerol (n-C14:1) + H+ + Tetradecenoate (n-C14:1)  (periplasm)
   Genes: NODE_7_length_375619_cov_125_741824_67

82. Phospholipase A2 (phosphatidylglycerol, n-C14:1) (periplasm) (PLIPA2G141pp)
   H2O + Phosphatidylglycerol (ditetradec-7-enoyl, n-C14:1) => 1-Acyl-sn-glycero-3-phosphoglycerol (n-C14:1) + H+ + Tetradecenoate (n-C14:1)  (periplasm)
   Genes: NODE_7_length_375619_cov_125_741824_67

83. Lysophospholipase L1 (2-acylglycerophosphoglycerol, n-C14:1) (periplasm) (LPLIPAL1G141pp)
   1-Acyl-sn-glycero-3-phosphoglycerol (n-C14:1) + H2O => Glycerophosphoglycerol + H+ + Tetradecenoate (n-C14:1)  (periplasm)
   Genes: NODE_3_length_615746_cov_127_776232_144

84. Phosphatidylglycerol phosphate phosphatase (periplasm, n-C16:0) (PGPP160pp), EC 3.1.3.27
   H2O + Phosphatidylglycerophosphate (dihexadecanoyl, n-C16:0) => Phosphatidylglycerol (dihexadecanoyl, n-C16:0) + Phosphate  (periplasm)
   Genes: NODE_11_length_46710_cov_119_608582_1 or NODE_1_length_1100848_cov_125_482903_921

85. Phosphatidylglycerol phosphate phosphatase (periplasm, n-C16:1) (PGPP161pp), EC 3.1.3.27
   H2O + Phosphatidylglycerophosphate (dihexadec-9-enoyl, n-C16:1) => Phosphatidylglycerol (dihexadec-9-enoyl, n-C16:1) + Phosphate  (periplasm)
   Genes: NODE_11_length_46710_cov_119_608582_1 or NODE_1_length_1100848_cov_125_482903_921

86. Phospholipase A1 (phosphatidylglycerol, n-C16:1) (periplasm) (PLIPA1G161pp)
   H2O + Phosphatidylglycerol (dihexadec-9-enoyl, n-C16:1) => 2-Acyl-sn-glycero-3-phosphoglycerol (n-C16:1) + H+ + Hexadecenoate (n-C16:1)  (periplasm)
   Genes: NODE_7_length_375619_cov_125_741824_67

87. Phospholipase A2 (phosphatidylglycerol, n-C16:1) (periplasm) (PLIPA2G161pp)
   H2O + Phosphatidylglycerol (dihexadec-9-enoyl, n-C16:1) => 1-Acyl-sn-glycero-3-phosphoglycerol (n-C16:1) + H+ + Hexadecenoate (n-C16:1)  (periplasm)
   Genes: NODE_7_length_375619_cov_125_741824_67

88. Lysophospholipase L1 (2-acylglycerophosphoglycerol, n-C16:1) (periplasm) (LPLIPAL1G161pp)
   1-Acyl-sn-glycero-3-phosphoglycerol (n-C16:1) + H2O => Glycerophosphoglycerol + H+ + Hexadecenoate (n-C16:1)  (periplasm)
   Genes: NODE_3_length_615746_cov_127_776232_144

89. Phosphatidylglycerol phosphate phosphatase (periplasm, n-C18:0) (PGPP180pp), EC 3.1.3.27
   H2O + Phosphatidylglycerophosphate (dioctadecanoyl, n-C18:0) => Phosphatidylglycerol (dioctadecanoyl, n-C18:0) + Phosphate  (periplasm)
   Genes: NODE_11_length_46710_cov_119_608582_1 or NODE_1_length_1100848_cov_125_482903_921

90. Phosphatidylglycerol phosphate phosphatase (periplasm, n-C18:1) (PGPP181pp), EC 3.1.3.27
   H2O + Phosphatidylglycerophosphate (dioctadec-11-enoyl, n-C18:1) => Phosphatidylglycerol (dioctadec-11-enoyl, n-C18:1) + Phosphate  (periplasm)
   Genes: NODE_11_length_46710_cov_119_608582_1 or NODE_1_length_1100848_cov_125_482903_921

91. Phospholipase A1 (phosphatidylethanolamine, n-C12:0) (periplasm) (PLIPA1E120pp)
   H2O + Phosphatidylethanolamine (didodecanoyl, n-C12:0) => 2-Acyl-sn-glycero-3-phosphoethanolamine (n-C12:0) + Dodecanoate (n-C12:0) + H+  (periplasm)
   Genes: NODE_7_length_375619_cov_125_741824_67

92. Phospholipase A1 (phosphatidylethanolamine, n-C14:0) (periplasm) (PLIPA1E140pp)
   H2O + Phosphatidylethanolamine (ditetradecanoyl, n-C14:0) => 2-Acyl-sn-glycero-3-phosphoethanolamine (n-C14:0) + H+ + Tetradecanoate (n-C14:0)  (periplasm)
   Genes: NODE_7_length_375619_cov_125_741824_67

93. Phospholipase A1 (phosphatidylethanolamine, n-C14:1) (periplasm) (PLIPA1E141pp)
   H2O + Phosphatidylethanolamine (ditetradec-7-enoyl, n-C14:1) => 2-Acyl-sn-glycero-3-phosphoethanolamine (n-C14:1) + H+ + Tetradecenoate (n-C14:1)  (periplasm)
   Genes: NODE_7_length_375619_cov_125_741824_67

94. Phospholipase A1 (phosphatidylethanolamine, n-C16:0) (periplasm) (PLIPA1E160pp), EC 3.1.1.32
   H2O + Phosphatidylethanolamine (dihexadecanoyl, n-C16:0) => 2-Acyl-sn-glycero-3-phosphoethanolamine (n-C16:0) + H+ + Hexadecanoate (n-C16:0)  (periplasm)
   Genes: NODE_7_length_375619_cov_125_741824_67

95. Phospholipase A1 (phosphatidylethanolamine, n-C16:1) (periplasm) (PLIPA1E161pp)
   H2O + Phosphatidylethanolamine (dihexadec-9enoyl, n-C16:1) => 2-Acyl-sn-glycero-3-phosphoethanolamine (n-C16:1) + H+ + Hexadecenoate (n-C16:1)  (periplasm)
   Genes: NODE_7_length_375619_cov_125_741824_67

96. Phospholipase A1 (phosphatidylethanolamine, n-C18:0) (periplasm) (PLIPA1E180pp), EC 3.1.1.32
   H2O + Phosphatidylethanolamine (dioctadecanoyl, n-C18:0) => 2-Acyl-sn-glycero-3-phosphoethanolamine (n-C18:0) + H+ + Octadecanoate (n-C18:0)  (periplasm)
   Genes: NODE_7_length_375619_cov_125_741824_67

97. Phospholipase A1 (phosphatidylethanolamine, n-C18:1) (periplasm) (PLIPA1E181pp)
   H2O + Phosphatidylethanolamine (dioctadec-11-enoyl, n-C18:1) => 2-Acyl-sn-glycero-3-phosphoethanolamine (n-C18:1) + H+ + Octadecenoate (n-C18:1)  (periplasm)
   Genes: NODE_7_length_375619_cov_125_741824_67

98. Phospholipase A2 (phosphatidate, n-C12:0) (periplasm) (PLIPA2A120pp), EC 3.1.1.4
   H2O + 1,2-didodecanoyl-sn-glycerol 3-phosphate => 1-dodecanoyl-sn-glycerol 3-phosphate + Dodecanoate (n-C12:0) + H+  (periplasm)
   Genes: NODE_7_length_375619_cov_125_741824_67

99. Lysophospholipase L1 (2-acylglycerophosphotidate, n-C12:0) (periplasm) (LPLIPAL1A120pp), EC 3.1.1.5
   1-dodecanoyl-sn-glycerol 3-phosphate + H2O => Dodecanoate (n-C12:0) + Glycerol 3-phosphate + H+  (periplasm)
   Genes: NODE_3_length_615746_cov_127_776232_144

100. Phospholipase A2 (phosphatidate, n-C14:1) (periplasm) (PLIPA2A141pp), EC 3.1.1.4
   H2O + 1,2-ditetradec-7-enoyl-sn-glycerol 3-phosphate => 1-tetradec-7-enoyl-sn-glycerol 3-phosphate + H+ + Tetradecenoate (n-C14:1)  (periplasm)
   Genes: NODE_7_length_375619_cov_125_741824_67

101. Lysophospholipase L1 (2-acylglycerophosphotidate, n-C14:1) (periplasm) (LPLIPAL1A141pp), EC 3.1.1.5
   1-tetradec-7-enoyl-sn-glycerol 3-phosphate + H2O => Glycerol 3-phosphate + H+ + Tetradecenoate (n-C14:1)  (periplasm)
   Genes: NODE_3_length_615746_cov_127_776232_144

102. Phospholipase A2 (phosphatidate, n-C16:1) (periplasm) (PLIPA2A161pp)
   H2O + 1,2-dihexadec-9-enoyl-sn-glycerol 3-phosphate => 1-hexadec-9-enoyl-sn-glycerol 3-phosphate + H+ + Hexadecenoate (n-C16:1)  (periplasm)
   Genes: NODE_7_length_375619_cov_125_741824_67

103. Lysophospholipase L1 (2-acylglycerophosphotidate, n-C16:1) (periplasm) (LPLIPAL1A161pp)
   1-hexadec-9-enoyl-sn-glycerol 3-phosphate + H2O => Glycerol 3-phosphate + H+ + Hexadecenoate (n-C16:1)  (periplasm)
   Genes: NODE_3_length_615746_cov_127_776232_144

104. Phospholipase A2 (phosphatidylethanolamine, n-C12:0) (periplasm) (PLIPA2E120pp)
   H2O + Phosphatidylethanolamine (didodecanoyl, n-C12:0) => 1-Acyl-sn-glycero-3-phosphoethanolamine (n-C12:0) + Dodecanoate (n-C12:0) + H+  (periplasm)
   Genes: NODE_7_length_375619_cov_125_741824_67

105. Lysophospholipase L1 (2-acylglycerophosphoethanolamine, n-C12:0) (periplasm) (LPLIPAL1E120pp)
   1-Acyl-sn-glycero-3-phosphoethanolamine (n-C12:0) + H2O => Dodecanoate (n-C12:0) + Sn-Glycero-3-phosphoethanolamine + H+  (periplasm)
   Genes: NODE_3_length_615746_cov_127_776232_144

106. Phospholipase A2 (phosphatidylethanolamine, n-C14:1) (periplasm) (PLIPA2E141pp)
   H2O + Phosphatidylethanolamine (ditetradec-7-enoyl, n-C14:1) => 1-Acyl-sn-glycero-3-phosphoethanolamine (n-C14:1) + H+ + Tetradecenoate (n-C14:1)  (periplasm)
   Genes: NODE_7_length_375619_cov_125_741824_67

107. Lysophospholipase L1 (2-acylglycerophosphoethanolamine, n-C14:1) (periplasm) (LPLIPAL1E141pp)
   1-Acyl-sn-glycero-3-phosphoethanolamine (n-C14:1) + H2O => Sn-Glycero-3-phosphoethanolamine + H+ + Tetradecenoate (n-C14:1)  (periplasm)
   Genes: NODE_3_length_615746_cov_127_776232_144

108. Phospholipase A2 (phosphatidylethanolamine, n-C16:1) (periplasm) (PLIPA2E161pp)
   H2O + Phosphatidylethanolamine (dihexadec-9enoyl, n-C16:1) => 1-Acyl-sn-glycero-3-phosphoethanolamine (n-C16:1) + H+ + Hexadecenoate (n-C16:1)  (periplasm)
   Genes: NODE_7_length_375619_cov_125_741824_67

109. Lysophospholipase L1 (2-acylglycerophosphoethanolamine, n-C16:1) (periplasm) (LPLIPAL1E161pp)
   1-Acyl-sn-glycero-3-phosphoethanolamine (n-C16:1) + H2O => Sn-Glycero-3-phosphoethanolamine + H+ + Hexadecenoate (n-C16:1)  (periplasm)
   Genes: NODE_3_length_615746_cov_127_776232_144

110. Sulfite reductase (SO3R)
   5 H+ + 3 NADH + Sulfite => 3 H2O + Hydrogen sulfide + 3 NAD+  (cytosol)

111. Diacylglycerol kinase (n-C14:0) (DAGK140)
   1,2-Diacyl-sn-glycerol (ditetradecanoyl, n-C14:0) + ATP => ADP + H+ + 1,2-ditetradecanoyl-sn-glycerol 3-phosphate  (cytosol)
   Genes: NODE_3_length_615746_cov_127_776232_136

112. CDP-diacylglycerol synthetase (n-C14:0) (DASYN140), EC 2.7.7.41
   CTP + H+ + 1,2-ditetradecanoyl-sn-glycerol 3-phosphate => CDP-1,2-ditetradecanoylglycerol + Diphosphate  (cytosol)
   Genes: NODE_3_length_615746_cov_127_776232_280

113. Phosphatidate phosphatase (n-C14:0) (PAPA140)
   H2O + 1,2-ditetradecanoyl-sn-glycerol 3-phosphate => 1,2-Diacyl-sn-glycerol (ditetradecanoyl, n-C14:0) + Phosphate  (cytosol)
   Genes: NODE_11_length_46710_cov_119_608582_1

114. Diacylglycerol kinase (n-C16:0) (DAGK160), EC 2.7.1.107
   1,2-Diacyl-sn-glycerol (dihexadecanoyl, n-C16:0) + ATP => ADP + H+ + 1,2-dihexadecanoyl-sn-glycerol 3-phosphate  (cytosol)
   Genes: NODE_3_length_615746_cov_127_776232_136

115. CDP-diacylglycerol synthetase (n-C16:0) (DASYN160), EC 2.7.7.41
   CTP + H+ + 1,2-dihexadecanoyl-sn-glycerol 3-phosphate => CDP-1,2-dihexadecanoylglycerol + Diphosphate  (cytosol)
   Genes: NODE_3_length_615746_cov_127_776232_280

116. Phosphatidate phosphatase (n-C16:0) (PAPA160), EC 3.1.3.4
   H2O + 1,2-dihexadecanoyl-sn-glycerol 3-phosphate => 1,2-Diacyl-sn-glycerol (dihexadecanoyl, n-C16:0) + Phosphate  (cytosol)
   Genes: NODE_11_length_46710_cov_119_608582_1

117. Diacylglycerol kinase (n-C18:0) (DAGK180)
   1,2-Diacyl-sn-glycerol (dioctadecanoyl, n-C18:0) + ATP => ADP + H+ + 1,2-dioctadecanoyl-sn-glycerol 3-phosphate  (cytosol)
   Genes: NODE_3_length_615746_cov_127_776232_136

118. CDP-diacylglycerol synthetase (n-C18:0) (DASYN180), EC 2.7.7.41
   CTP + H+ + 1,2-dioctadecanoyl-sn-glycerol 3-phosphate => CDP-1,2-dioctadecanoylglycerol + Diphosphate  (cytosol)
   Genes: NODE_3_length_615746_cov_127_776232_280

119. Phosphatidate phosphatase (n-C18:0) (PAPA180)
   H2O + 1,2-dioctadecanoyl-sn-glycerol 3-phosphate => 1,2-Diacyl-sn-glycerol (dioctadecanoyl, n-C18:0) + Phosphate  (cytosol)
   Genes: NODE_11_length_46710_cov_119_608582_1

120. Diacylglycerol kinase (n-C18:1) (DAGK181)
   1,2-Diacyl-sn-glycerol (dioctadec-11-enoyl, n-C18:1) + ATP => ADP + H+ + 1,2-dioctadec-11-enoyl-sn-glycerol 3-phosphate  (cytosol)
   Genes: NODE_3_length_615746_cov_127_776232_136

121. CDP-diacylglycerol synthetase (n-C18:1) (DASYN181), EC 2.7.7.41
   CTP + H+ + 1,2-dioctadec-11-enoyl-sn-glycerol 3-phosphate => CDP-1,2-dioctadec-11-enoylglycerol + Diphosphate  (cytosol)
   Genes: NODE_3_length_615746_cov_127_776232_280

122. Phosphatidate phosphatase (n-C18:1) (PAPA181)
   H2O + 1,2-dioctadec-11-enoyl-sn-glycerol 3-phosphate => 1,2-Diacyl-sn-glycerol (dioctadec-11-enoyl, n-C18:1) + Phosphate  (cytosol)
   Genes: NODE_11_length_46710_cov_119_608582_1

Genes: NODE_5_length_455324_cov_128_753494_377, NODE_9_length_150598_cov_126_929179_48, NODE_5_length_455324_cov_128_753494_210, NODE_2_length_907216_cov_128_925318_166, NODE_4_length_485317_cov_127_799167_380, NODE_8_length_163312_cov_128_745680_26, NODE_3_length_615746_cov_127_776232_136, NODE_3_length_615746_cov_127_776232_280, NODE_1_length_1100848_cov_125_482903_818, NODE_3_length_615746_cov_127_776232_144, NODE_11_length_46710_cov_119_608582_1, NODE_1_length_1100848_cov_125_482903_921, NODE_2_length_907216_cov_128_925318_411, NODE_7_length_375619_cov_125_741824_67